A KEGG organism pathway
Organism: Pseudoalteromonas sp. LC2018020214 (Prokaryotes > Bacteria > other Gammaproteobacteria > Pseudoalteromonas)
The steps and any description are KEGG's general ones. This genome's genes are matched to them by orthology.

Reactions
di-trans,poly-cis-Undecaprenyl diphosphate => di-trans,poly-cis-Undecaprenyl phosphate. di-trans,poly-cis-Undecaprenyl diphosphate + H2O <=> di-trans,poly-cis-Undecaprenyl phosphate + Orthophosphate (R05627, EC 3.6.1.27). Catalysed by undecaprenyl-diphosphatase: JG479_12570; undecaprenyl-diphosphatase: JG479_01710.
UDP-N-acetyl-D-glucosamine + di-trans,poly-cis-Undecaprenyl phosphate => N-Acetyl-alpha-D-glucosaminyl-diphospho-ditrans,octacis-undecaprenol. UDP-N-acetyl-D-glucosamine + di-trans,poly-cis-Undecaprenyl phosphate <=> N-Acetyl-alpha-D-glucosaminyl-diphospho-ditrans,octacis-undecaprenol + UMP (R12859, EC 2.7.8.33). Catalysed by UDP-GlcNAc:undecaprenyl-phosphate/decaprenyl-phosphate GlcNAc-1-phosphate transferase: wecA (JG479_02345).

This pathway is Teichoic acid biosynthesis - Pseudoalteromonas sp. LC2018020214.
KEGG pathway pslc00552
Class: Metabolism > Glycan biosynthesis and metabolism
